One subsystem of AGORA2 Enterococcus faecium E1258, a genome-scale metabolic model of Enterococcus faecium E1258, version 2.01: 11 reactions and 12 genes.

reaction | equation | compartment | EC | gene rule | PMID
adenylsuccinate lyase | N6-(1,2-Dicarboxyethyl)-AMP <=> AMP + Fumarate | cytosol | 4.3.2.2 | OGW_RS11500 | -
adenylosuccinate lyase | (S)-2-[5-Amino-1-(5-phospho-D-ribosyl)imidazole-4-carboxamido]succinate <=> 5-Amino-1-(5-Phospho-D-ribosyl)imidazole-4-carboxamide + Fumarate | cytosol | 4.3.2.2 | OGW_RS11500 | -
Phosphoribosylaminoimidazolecarboxamide Formyltransferase | 10-Formyltetrahydrofolate + 5-Amino-1-(5-Phospho-D-ribosyl)imidazole-4-carboxamide <=> 5-Formamido-1-(5-phospho-D-ribosyl)imidazole-4-carboxamide + 5,6,7,8-Tetrahydrofolate | cytosol | 2.1.2.3 | 1138892.3.1120_12.peg | -
IMP Cyclohydrolase | H2O + IMP <=> 5-Formamido-1-(5-phospho-D-ribosyl)imidazole-4-carboxamide | cytosol | 2.1.2.3, 3.5.4.10 | 1138892.3.1120_12.peg | -
Glutamine Phosphoribosyldiphosphate Amidotransferase | L-glutamine + H2O + 5-Phospho-alpha-D-ribose 1-diphosphate => L-glutamate + Diphosphate + 5-Phospho-beta-D-ribosylamine | cytosol | 2.4.2.14 | 1138892.3.1123.peg | -
phosphoribosylglycinamide synthetase | ATP + Glycine + 5-Phospho-beta-D-ribosylamine => ADP + N1-(5-Phospho-D-ribosyl)glycinamide + H+ + phosphate | cytosol | 6.3.4.13 | 1138892.3.1119.peg | -
phosphoribosylglycinamide formyltransferase, irreversible | 10-Formyltetrahydrofolate + N1-(5-Phospho-D-ribosyl)glycinamide => N2-Formyl-N1-(5-phospho-D-ribosyl)glycinamide + H+ + 5,6,7,8-Tetrahydrofolate | cytosol | 2.1.2.2 | 1138892.3.1121_3.peg | -
Phosphoribosylformylglycinamidine Synthase | ATP + N2-Formyl-N1-(5-phospho-D-ribosyl)glycinamide + L-glutamine + H2O => ADP + 2-(Formamido)-N1-(5-phospho-D-ribosyl)acetamidine + L-glutamate + H+ + phosphate | cytosol | 6.3.5.3 | 1138892.3.1124_5.peg or 1138892.3.1125_6.peg or 1138892.3.1126_7.peg | -
phosphoribosylaminoimidazole synthase | ATP + 2-(Formamido)-N1-(5-phospho-D-ribosyl)acetamidine => ADP + 5-amino-1-(5-phospho-D-ribosyl)imidazole + 2 H+ + phosphate | cytosol | 6.3.3.1 | 1138892.3.1122_8.peg | -
Phosphoribosylaminoimidazole carboxylase | 5-amino-1-(5-phospho-D-ribosyl)imidazole + ATP + Bicarbonate => 5-amino-1-(5-phospho-D-ribosyl)imidazole-4-carboxylate + ADP + H+ + phosphate | cytosol | 4.1.1.21 | 1138892.3.1130_9.peg or 1138892.3.1131_22.peg | -
phosphoribosylaminoimidazolesuccinocarboxamide synthase | 5-amino-1-(5-phospho-D-ribosyl)imidazole-4-carboxylate + L-aspartate + ATP => (S)-2-[5-Amino-1-(5-phospho-D-ribosyl)imidazole-4-carboxamido]succinate + ADP + H+ + phosphate | cytosol | 6.3.2.6 | 1138892.3.1127_10.peg | -

Subsystem: Purine synthesis